One subsystem of AGORA 1.03 Kocuria palustris PEL, a genome-scale metabolic model of Kocuria palustris PEL: 34 reactions and 28 genes.

reaction | equation | compartment | EC | gene rule | PMID
3-hydroxyisobutyryl-CoA hydrolase | (S)-3-Hydroxyisobutyryl-CoA + H2O -> 3-hydroxy-2-methylpropanoate + CoA + H+ | cytosol | 3.1.2.4 | g.25806.CDS.565 or g.25806.CDS.565 | -
3 hydroxyisobutyrate dehydrogenase | 3-hydroxy-2-methylpropanoate + NAD+ -> 2-methyl-3-oxopropanoate + H+ + NADH | cytosol | - | g.25806.CDS.831 or g.25806.CDS.1954 | -
methylmalonate-semialdehyde dehydrogenase | 2-methyl-3-oxopropanoate + CoA + NAD+ -> CO2 + NADH + Propanoyl-CoA | cytosol | 1.2.1.27 | g.25806.CDS.12 | -
3-methylbutanoyl-CoA:enzyme N6-(dihydrolipoyl)lysine | dihydrolipoamide + Isovaleryl-CoA <-> S-(2-Methylbutanoyl)-dihydrolipoamide + CoA | cytosol | - | g.25806.CDS.1743 | -
(S)-2-methylbutanoyl-CoA:enzyme N6-(dihydrolipoyl)lysine S-(2-methylbutanoyl)transferase | 2-methylbutanoyl-CoA(4-) + dihydrolipoamide <-> S-(2-Methylbutanoyl)-dihydrolipoamide + CoA | cytosol | - | g.25806.CDS.1743 | -
dihydroxy-acid dehydratase (2,3-dihydroxy-3-methylbutanoate) | (R)-2,3-Dihydroxy-3-methylbutanoate -> 3-methyl-2-oxobutanoate + H2O | cytosol | 4.2.1.9 | 1236550.3.peg.504 | -
3-methyl-2-oxobutanoate synthase | 3-Carboxy-3-hydroxy-4-methylpentanoate + CoA + H+ <-> 3-methyl-2-oxobutanoate + Acetyl-CoA + H2O | cytosol | - | 1236550.3.peg.52 | -
2-oxoisovalerate dehydrogenase (acylating; 3-methyl-2-oxobutanoate) | 3-methyl-2-oxobutanoate + CoA + NAD+ -> CO2 + isobutyryl-CoA(4-) + NADH | cytosol | 1.2.1.25 | - | -
acyl-CoA dehydrogenase (Isobutiryl-CoA) | 2 isobutyryl-CoA(4-) + O2 -> 2 2-Methylprop-2-enoyl-CoA + 2 H2O | cytosol | 1.3.99.2 | g.25806.CDS.1883 | -
2-Methylpropanoyl-coa[c]:(acceptor) 2,3-oxidoreductase | FAD + isobutyryl-CoA(4-) <-> 2-Methylprop-2-enoyl-CoA + FADH2 | cytosol | - | g.25806.CDS.1468 | -
2-methylpropanoyl-coa[c]:enzyme N6-(dihydrolipoyl)lysine | dihydrolipoamide + isobutyryl-CoA(4-) <-> S-(2-Methylpropanoyl)-dihydrolipoamide + CoA | cytosol | - | g.25806.CDS.1743 | -
Valine Transaminase | 2-Oxoglutarate + L-valine <-> 3-methyl-2-oxobutanoate + L-glutamate(1-) | cytosol | 2.6.1.42, 2.6.1.6 | 1236550.3.peg.1651 | -
Isoleucine Transaminase | 2-Oxoglutarate + L-isoleucine <-> 3-methyl-2-oxopentanoate + L-glutamate(1-) | cytosol | 2.6.1.42 | 1236550.3.peg.1651 | -
2-oxoisovalerate dehydrogenase (acylating; 3-methyl-2-oxopentanoate) | 3-methyl-2-oxopentanoate + CoA + NAD+ -> 2-methylbutanoyl-CoA(4-) + CO2 + NADH | cytosol | 1.2.1, 1.2.1.25 | - | -
(S)-2-methylbutanoyl-coa[c]:acceptor 2,3-oxidoreductase | 2-methylbutanoyl-CoA(4-) + FAD <-> 2-methylcrotonoyl-CoA(4-) + FADH2 | cytosol | - | g.25806.CDS.1468 | -
(S)-2-methylbutanoyl-CoA:oxygen 2,3-oxidoreductase | 2 2-methylbutanoyl-CoA(4-) + O2 -> 2 2-methylcrotonoyl-CoA(4-) + 2 H2O | cytosol | 1.3.99.2 | g.25806.CDS.1883 | -
Leucine Transaminase | 2-Oxoglutarate + L-leucine <-> 4-methyl-2-oxopentanoate + L-glutamate(1-) | cytosol | 2.6.1.42, 2.6.1.6, 2.6.1.67 | 1236550.3.peg.1651 | -
3-isopropylmalate dehydrogenase (EC 1.1.1.85) | 3-Carboxy-2-hydroxy-4-methylpentanoate + NAD+ <-> 3-Carboxy-4-methyl-2-oxopentanoate + H+ + NADH | cytosol | - | 1236550.3.peg.1650 | -
2-Oxo-4-methyl-3-carboxypentanoate decarboxylation | 3-Carboxy-4-methyl-2-oxopentanoate + H+ -> 4-methyl-2-oxopentanoate + CO2 | cytosol | 1.1.1.85 | g.25806.CDS.1502 | -
3-isopropylmalate dehydratase | 3-Carboxy-2-hydroxy-4-methylpentanoate <-> 2-Isopropylmaleate + H2O | cytosol | 4.2.1.33 | 1236550.3.peg.1657 or 1236550.3.peg.1658 | -
2-isopropylmalate hydratase | 2-Isopropylmaleate + H2O <-> 3-Carboxy-3-hydroxy-4-methylpentanoate | cytosol | 4.2.1.33 | g.25806.CDS.1021 or g.25806.CDS.1146 or (g.25806.CDS.1146 and g.25806.CDS.1021) | -
ketol-acid reductoisomerase (2,3-dihydroxy-3-methylbutanoate) | (R)-2,3-Dihydroxy-3-methylbutanoate + NADP+ <-> (S)-2-Acetolactate + H+ + NADPH | cytosol | 1.1.1.383, 1.1.1.86 | 1236550.3.peg.1647 | -
2-Acetolactate pyruvate-lyase (carboxylating) | (S)-2-Acetolactate + Thiamine diphosphate <-> Hydroxy ethyl Thiamin diphosphate + pyruvate | cytosol | 2.2.1.6 | 1236550.3.peg.1645 or 1236550.3.peg.1646 | -
(S)-2-Aceto-2-hydroxybutanoate pyruvate-lyase (carboxylating) | 2-Oxobutanoate + Hydroxy ethyl Thiamin diphosphate <-> (S)-2-Aceto-2-hydroxybutanoate + Thiamine diphosphate | cytosol | - | 1236550.3.peg.1645 or 1236550.3.peg.1646 | -
(S)-2-Aceto-2-hydroxybutanoate isomerase | (S)-2-Aceto-2-hydroxybutanoate <-> (R)-3-Hydroxy-3-methyl-2-oxopentanoate | cytosol | - | g.25806.CDS.1892 or g.25806.CDS.1892 | -
(R)-2,3-Dihydroxy-3-methylpentanoate:NADP+ oxidoreductase | (R)-2,3-Dihydroxy-3-methylpentanoate + NADP+ <-> (R)-3-Hydroxy-3-methyl-2-oxopentanoate + H+ + NADPH | cytosol | - | g.25806.CDS.1892 or g.25806.CDS.1892 | -
ketol-acid reductoisomerase (2-Acetolactate) | (S)-2-Aceto-2-hydroxybutanoate + H+ + NADPH <-> (R)-2,3-Dihydroxy-3-methylpentanoate + NADP+ | cytosol | 1.1.1.86 | 1236550.3.peg.1647 | -
Dihydroxy-acid dehydratase (2,3-dihydroxy-3-methylpentanoate) | (R)-2,3-Dihydroxy-3-methylpentanoate -> 3-methyl-2-oxopentanoate + H2O | cytosol | 4.2.1.9 | 1236550.3.peg.504 | -
pyruvatethiamin diphosphate acetaldehydetransferase | H+ + pyruvate + Thiamine diphosphate -> CO2 + Hydroxy ethyl Thiamin diphosphate | cytosol | - | 1236550.3.peg.1645 or 1236550.3.peg.1646 | -
Lipoamide synthase | S-Acetyldihydrolipoamide + Thiamine diphosphate -> Hydroxy ethyl Thiamin diphosphate + lipoamide | cytosol | - | g.25806.CDS.1158 or (g.25806.CDS.117 and g.25806.CDS.253) | -
(S)-2-Acetolactate isomerase | (S)-2-Acetolactate <-> 2-Oxo-3-hydroxyisovalerate | cytosol | - | g.25806.CDS.1892 | -
ketol-acid reductoisomerase (2,3-dihydroxy-3-methylbutanoate) | (R)-2,3-Dihydroxy-3-methylbutanoate + NADP+ <-> 2-Oxo-3-hydroxyisovalerate + H+ + NADPH | cytosol | - | 1236550.3.peg.1647 | -
2-Methylacetyl-CoA thiolase | 2-methylacetoacetyl-CoA(4-) + CoA -> Acetyl-CoA + Propanoyl-CoA | cytosol | 2.3.1.16, 2.3.1.9 | g.25806.CDS.1996 or g.25806.CDS.1390 or g.25806.CDS.1498 or g.25806.CDS.437 or g.25806.CDS.1576 | -
methylmalonate-semialdehyde dehydrogenase (malonic semialdehyde) | CoA + 3-oxopropanoate + NAD+ -> Acetyl-CoA + CO2 + NADH | cytosol | 1.2.1, 1.2.1.18, 1.2.1.27 | g.25806.CDS.12 | -

Genes: g.25806.CDS.1892, g.25806.CDS.1743, g.25806.CDS.1468, g.25806.CDS.565, 1236550.3.peg.52, 1236550.3.peg.1645, 1236550.3.peg.1646, g.25806.CDS.1883, 1236550.3.peg.504, g.25806.CDS.831, g.25806.CDS.1954, 1236550.3.peg.1651, 1236550.3.peg.1650, 1236550.3.peg.1657, 1236550.3.peg.1658, g.25806.CDS.1021, g.25806.CDS.1146, 1236550.3.peg.1647, g.25806.CDS.1158, g.25806.CDS.117, g.25806.CDS.253, g.25806.CDS.1996, g.25806.CDS.1390, g.25806.CDS.1498, g.25806.CDS.437, g.25806.CDS.1576, g.25806.CDS.12, g.25806.CDS.1502

Subsystem: Valine, leucine, and isoleucine metabolism